One subsystem of AGORA2 Staphylococcus epidermidis NIHLM049, a genome-scale metabolic model of Staphylococcus epidermidis NIHLM049, version 2.01: 13 reactions and 25 genes.

- Glycine + O2 -> Hydrogen peroxide + Iminoglycine in the cytosol. Glycine oxidase (EC 1.4.3.19), encoded by 979207.3.2003.peg.
- 1-deoxy-D-xylulose 5-phosphate + Iminoglycine + Thiocarboxy-[ThiS protein] <-> 2-[(2R,5Z)-2-Carboxy-4-methylthiazol-5(2H)-ylidene]ethyl phosphate + 2 H2O + H+ + [ThiS protein] in the cytosol. Thiazole synthase, encoded by 979207.3.2005.peg.
- Glycine + H2O + O2 -> glyoxylate + Hydrogen peroxide + Ammonium in the cytosol. Glycine oxidase (EC 1.4.3.19, 1.4.3.3), encoded by HMPREF9987_RS01685 or WP_002456682.1.
- Adenylyl-[ThiS protein] + S-sulfanylcysteine-[IscS protein] + NADPH <-> AMP + HS-[IscS protein] + NADP+ + Thiocarboxy-[ThiS protein] in the cytosol. tRNA uracil 4-sulfurtransferase, encoded by 979207.3.1602_21.peg.
- ATP + L-cysteine + 1-deoxy-D-xylulose 5-phosphate + L-tyrosine -> 4-Hydroxy-benzyl alcohol + 4-Methyl-5-(2-phosphoethyl)-thiazole + L-alanine + AMP + CO2 + H2O + H+ + Diphosphate in the cytosol. thiazole phosphate synthesis, encoded by unknown genes and HMPREF9987_RS01670 and HMPREF9987_RS01680 and (WP_002468879.1 or EQW00_RS06155 or HMPREF9987_RS04055) and HMPREF9987_RS01675.
- 2-Methyl-4-amino-5-hydroxymethylpyrimidine diphosphate + 4-Methyl-5-(2-phosphoethyl)-thiazole + H+ -> Diphosphate + Thiamin monophosphate in the cytosol. thiamine-phosphate diphosphorylase (EC 2.5.1.3), encoded by HMPREF9987_RS0111905 or HMPREF9987_RS10050.
- ATP + Thiamin monophosphate -> ADP + Thiamine diphosphate in the cytosol. thiamine-phosphate kinase (EC 2.7.4.16), encoded by HMPREF9987_RS08860 or EQW00_RS10825.
- 2-Methyl-4-amino-5-hydroxymethylpyrimidine diphosphate + 4-Methyl-5-[2-(phosphonooxy)ethyl]-1,3-thiazole-2-carboxylate + 2 H+ <-> CO2 + Diphosphate + Thiamin monophosphate in the cytosol. Thiamine-phosphate diphosphorylase, encoded by 979207.3.2002_5.peg or 979207.3.290_5.peg.
- ATP + Thiamin -> AMP + H+ + Thiamine diphosphate in the cytosol. Thiamin Pyrophosphokinase (Ec 2.7.6.2), encoded by HMPREF9987_RS05955.
- H2O + Thiamin -> 4-Amino-5-hydroxymethyl-2-methylpyrimidine + 4-Methyl-5-(2-hydroxyethyl)-thiazole + H+ in the cytosol. thiaminase (EC 3.5.99.2), encoded by HMPREF9987_RS10035 or (nagB or HMPREF9987_RS08970).
- 4-Amino-5-hydroxymethyl-2-methylpyrimidine + ATP -> 4-Amino-2-methyl-5-phosphomethylpyrimidine + ADP + H+ in the cytosol. hydroxymethylpyrimidine kinase (ATP) (EC 2.7.1.49), encoded by HMPREF9987_RS10040.
- 4-Amino-2-methyl-5-phosphomethylpyrimidine + ATP -> 2-Methyl-4-amino-5-hydroxymethylpyrimidine diphosphate + ADP in the cytosol. phosphomethylpyrimidine kinase (EC 2.7.4.7), encoded by 979207.3.292_18.peg.
- 4-Methyl-5-(2-hydroxyethyl)-thiazole + ATP -> 4-Methyl-5-(2-phosphoethyl)-thiazole + ADP + H+ in the cytosol. hydroxyethylthiazole kinase (EC 2.7.1.50), encoded by WP_001829971.1 or HMPREF9987_RS10045.

Subsystem: Thiamine metabolism